Phenylalanine metabolism - Mesorhizobium sp. Pch-S
KEGG pathway mesp00360
Organism: Mesorhizobium sp. Pch-S (Prokaryotes > Bacteria > Alphaproteobacteria > Mesorhizobium)
Derived from the reference map by orthology, which does not show that the pathway is active here.
Class: Metabolism > Amino acid metabolism

Phenylacetate degradation, phenylaxetate => acetyl-CoA/succinyl-CoA (module M00878, partly present)
1. Phenylacetic acid => Phenylacetyl-CoA. ATP + Phenylacetic acid + CoA <=> AMP + Diphosphate + Phenylacetyl-CoA (R02539, EC 6.2.1.30). Catalysed by phenylacetate-CoA ligase: paaF (C1M53_04105).
2. Phenylacetyl-CoA => 2-(1,2-Epoxy-1,2-dihydrophenyl)acetyl-CoA. Phenylacetyl-CoA + Oxygen + NADPH + H+ <=> 2-(1,2-Epoxy-1,2-dihydrophenyl)acetyl-CoA + H2O + NADP+ (R09838, EC 1.14.13.149). Catalysed by ring-1,2-phenylacetyl-CoA epoxidase subunit PaaA: C1M53_04045, C1M53_04075; ring-1,2-phenylacetyl-CoA epoxidase subunit PaaB: C1M53_04055; ring-1,2-phenylacetyl-CoA epoxidase subunit PaaC: paaI (C1M53_04060); ring-1,2-phenylacetyl-CoA epoxidase subunit PaaD: paaJ (C1M53_04065); ring-1,2-phenylacetyl-CoA epoxidase subunit PaaE: paaK (C1M53_04070).
3. 2-(1,2-Epoxy-1,2-dihydrophenyl)acetyl-CoA <=> 2-Oxepin-2(3H)-ylideneacetyl-CoA (R09837, EC 5.3.3.18). Catalysed by 2-(1,2-epoxy-1,2-dihydrophenyl)acetyl-CoA isomerase: C1M53_04115.
4. 2-Oxepin-2(3H)-ylideneacetyl-CoA => 3-Oxo-5,6-dehydrosuberyl-CoA semialdehyde. 2-Oxepin-2(3H)-ylideneacetyl-CoA + H2O <=> 3-Oxo-5,6-dehydrosuberyl-CoA semialdehyde (R09836, EC 3.3.2.12). Catalysed by oxepin-CoA hydrolase / 3-oxo-5,6-dehydrosuberyl-CoA semialdehyde dehydrogenase: C1M53_04080.
5. 3-Oxo-5,6-dehydrosuberyl-CoA semialdehyde => 3-Oxo-5,6-dehydrosuberyl-CoA. 3-Oxo-5,6-dehydrosuberyl-CoA semialdehyde + NADP+ + H2O <=> 3-Oxo-5,6-dehydrosuberyl-CoA + NADPH + H+ (R09820, EC 1.2.1.91). Catalysed by oxepin-CoA hydrolase / 3-oxo-5,6-dehydrosuberyl-CoA semialdehyde dehydrogenase: C1M53_04080.
6. 3-Oxo-5,6-dehydrosuberyl-CoA => 5-Carboxy-2-pentenoyl-CoA. 3-Oxo-5,6-dehydrosuberyl-CoA + CoA <=> 5-Carboxy-2-pentenoyl-CoA + Acetyl-CoA (R09839, EC 2.3.1.223). Catalysed by 2-(1,2-epoxy-1,2-dihydrophenyl)acetyl-CoA isomerase: C1M53_04115.
7. 5-Carboxy-2-pentenoyl-CoA => (3S)-3-Hydroxyadipyl-CoA. 5-Carboxy-2-pentenoyl-CoA + H2O <=> (3S)-3-Hydroxyadipyl-CoA (R06942, EC 4.2.1.17). Catalysed by enoyl-CoA hydratase: C1M53_01875.
8. (3S)-3-Hydroxyadipyl-CoA => 3-Oxoadipyl-CoA. (3S)-3-Hydroxyadipyl-CoA + NAD+ <=> 3-Oxoadipyl-CoA + NADH + H+ (R06941, EC 1.1.1.157). Catalysed by 3-hydroxybutyryl-CoA dehydrogenase: C1M53_14925.
9. 3-Oxoadipyl-CoA => Succinyl-CoA. Reaction R00829. No gene is listed for this step.

Further reactions
* trans-Cinnamate => cis-3-(3-Carboxyethenyl)-3,5-cyclohexadiene-1,2-diol. trans-Cinnamate + Oxygen + NADH + H+ <=> cis-3-(3-Carboxyethenyl)-3,5-cyclohexadiene-1,2-diol + NAD+ (R06783, EC 1.14.12.19). Catalysed by 3-phenylpropionate/trans-cinnamate dioxygenase ferredoxin reductase component: C1M53_10220.
* Phenylpropanoate => cis-3-(Carboxy-ethyl)-3,5-cyclo-hexadiene-1,2-diol. Phenylpropanoate + Oxygen + NADH + H+ <=> cis-3-(Carboxy-ethyl)-3,5-cyclo-hexadiene-1,2-diol + NAD+ (R06782, EC 1.14.12.19). Catalysed by 3-phenylpropionate/trans-cinnamate dioxygenase ferredoxin reductase component: C1M53_10220.
* Phenylacetyl-CoA => Phenylacetic acid. Phenylacetyl-CoA + H2O <=> Phenylacetic acid + CoA (R09840, EC 3.1.2.-). Catalysed by acyl-CoA thioesterase: paaD (C1M53_04110).
* Phenylpyruvate <=> L-Phenylalanine. L-Phenylalanine + 2-Oxoglutarate <=> Phenylpyruvate + L-Glutamate (R00694, EC 2.6.1.1, 2.6.1.9). Catalysed by aspartate aminotransferase: C1M53_20440, C1M53_20910, C1M53_20970; aspartate aminotransferase: C1M53_27290; histidinol-phosphate aminotransferase: C1M53_00600, C1M53_14220.
* D-Phenylalanine => Phenylpyruvate. D-Phenylalanine + H2O + Quinone <=> Phenylpyruvate + Ammonia + Hydroquinone (R01374, EC 1.4.5.1). Catalysed by D-amino-acid dehydrogenase: C1M53_13170, C1M53_23625.
* Phenylpyruvate => 2-Hydroxyphenylacetate. Phenylpyruvate + Oxygen <=> 2-Hydroxyphenylacetate + CO2 (R01372, EC 1.13.11.27). Catalysed by 4-hydroxyphenylpyruvate dioxygenase: hppD (C1M53_25795).
* Phenylacetaldehyde <=> Phenylacetic acid. Phenylacetaldehyde + NAD+ + H2O <=> Phenylacetic acid + NADH + H+ (R02536, EC 1.2.1.39). Catalysed by phenylacetaldehyde dehydrogenase: C1M53_28180.
* D-Phenylalanine <=> Phenylpyruvate. D-Phenylalanine + 2-Oxoglutarate <=> Phenylpyruvate + D-Glutamate (R01582, EC 2.6.1.21). Catalysed by D-alanine transaminase: C1M53_27265.
* 2-Phenylacetamide => Phenylacetic acid. 2-Phenylacetamide + H2O <=> Phenylacetic acid + Ammonia (R02540, EC 3.5.1.4). Catalysed by amidase: C1M53_04725, C1M53_09090, C1M53_10950, C1M53_17035, C1M53_18135, C1M53_20250.
* L-Phenylalanine => 2-Phenylacetamide. L-Phenylalanine + Oxygen <=> 2-Phenylacetamide + CO2 (R00698, EC 1.11.1.21). Catalysed by catalase-peroxidase: katG (C1M53_04765).
* L-Phenylalanine => Phenethylamine. L-Phenylalanine <=> Phenethylamine + CO2 (R00699, EC 4.1.1.28). Catalysed by aromatic-L-amino-acid/L-tryptophan decarboxylase: C1M53_25345.
* Phenethylamine <=> Phenylacetaldehyde. Phenethylamine + Oxygen + H2O <=> Phenylacetaldehyde + Ammonia + Hydrogen peroxide (R02613, EC 1.4.3.4). Catalysed by monoamine oxidase: C1M53_13720, C1M53_24600.

Compounds on the reference map, across all species
Pyruvate; Acetyl-CoA; Succinate; L-Phenylalanine; L-Tyrosine; Acetaldehyde; Succinyl-CoA; Fumarate; Phenylpyruvate; trans-Cinnamate; Benzoyl-CoA; Phenylacetyl-CoA; 2-Hydroxy-2,4-pentadienoate; Phenylacetaldehyde; 4-Hydroxyphenylacetate; 3-(2-Hydroxyphenyl)propanoate; trans-2-Hydroxycinnamate; alpha-Oxo-benzeneacetic acid; 3-Oxoadipyl-CoA; D-Phenylalanine; 2-Phenylacetamide; 2-Hydroxy-3-phenylpropenoate; N-Acetyl-L-phenylalanine; 4-Hydroxy-2-oxopentanoate; 3-(2,3-Dihydroxyphenyl)propanoate; Phenylacetylglutamine; 2-Hydroxy-6-oxonona-2,4-diene-1,9-dioate; Phenethylamine; 3-Hydroxyphenylacetate; Phenylacetylglycine; Phenyllactate; Phenylpropanoate; 2-Hydroxyphenylacetate; Phenylethyl alcohol; 2,6-Dihydroxyphenylacetate; Phenylacetic acid; 3-(3-Hydroxyphenyl)propanoic acid; cis-3-(Carboxy-ethyl)-3,5-cyclo-hexadiene-1,2-diol; trans-3-Hydroxycinnamate; cis-3-(3-Carboxyethenyl)-3,5-cyclohexadiene-1,2-diol; trans-2,3-Dihydroxycinnamate; 2-Hydroxy-6-ketononatrienedioate; 5-Carboxy-2-pentenoyl-CoA; (3S)-3-Hydroxyadipyl-CoA; Phenylglyoxylyl-CoA; 3-Oxo-5,6-dehydrosuberyl-CoA; 3-Oxo-5,6-dehydrosuberyl-CoA semialdehyde; 2-Oxepin-2(3H)-ylideneacetyl-CoA; 2-(1,2-Epoxy-1,2-dihydrophenyl)acetyl-CoA; Polyporic acid; Ascocorynin

Related pathways
* Glycolysis / Gluconeogenesis; Citrate cycle (TCA cycle); Tyrosine metabolism; Benzoate degradation; Phenylalanine, tyrosine and tryptophan biosynthesis; Styrene degradation
